A KEGG organism pathway
Organism: Paenibacillus mucilaginosus K02 (Prokaryotes > Bacteria > Bacilli > Paenibacillus)
Projected from a reference pathway through KEGG orthologs, so not all of it need apply to this organism.

## Reactions
* 3-Chloro-2-methyldienelactone => 3-Chloro-2-methylmaleylacetate. 3-Chloro-2-methyldienelactone + H2O <=> 3-Chloro-2-methylmaleylacetate (R09220, EC 3.1.1.45). Catalysed by carboxymethylenebutenolidase: B2K_29035.
* 2-Chloro-5-methyl-cis-dienelactone => 2-Chloro-5-methylmaleylacetate. 2-Chloro-5-methyl-cis-dienelactone + H2O <=> 2-Chloro-5-methylmaleylacetate (R09222, EC 3.1.1.45). Catalysed by carboxymethylenebutenolidase: B2K_29035.

This pathway is Toluene degradation - Paenibacillus mucilaginosus K02.
KEGG pathway pmw00623
Class: Metabolism > Xenobiotics biodegradation and metabolism
